# Metabolic pathways - Novosphingobium sp. EMRT-2 (part 6 of 8)
KEGG pathway nor01100
Organism: Novosphingobium sp. EMRT-2 (Prokaryotes > Bacteria > Alphaproteobacteria > Novosphingobium)
Derived from the reference map by orthology, which does not show that the pathway is active here.

Further reactions
* Ubiquinone + NADH + H+ => Ubiquinol + NAD+. Ubiquinone + NADH + H+ + 4 H+ <=> Ubiquinol + NAD+ + 4 H+ (R11945, EC 7.1.1.2). Catalysed by NADH-quinone oxidoreductase subunit A: FA702_05215; NADH-quinone oxidoreductase subunit B: FA702_05210; NADH-quinone oxidoreductase subunit C: FA702_05205; NADH-quinone oxidoreductase subunit D: FA702_05200; NADH-quinone oxidoreductase subunit E: FA702_05190; NADH-quinone oxidoreductase subunit F: nuoF (FA702_05185); NADH-quinone oxidoreductase subunit G: FA702_05180; NADH-quinone oxidoreductase subunit H: nuoH (FA702_05175); NADH-quinone oxidoreductase subunit I: nuoI (FA702_05170); NADH-quinone oxidoreductase subunit J: FA702_05165; NADH-quinone oxidoreductase subunit K: nuoK (FA702_05160); NADH-quinone oxidoreductase subunit L: nuoL (FA702_05155); NADH-quinone oxidoreductase subunit M: FA702_05150; NADH-quinone oxidoreductase subunit N: nuoN (FA702_05145).
* D-Ribose 5-phosphate <=> 5-Phospho-alpha-D-ribose 1-diphosphate. ATP + D-Ribose 5-phosphate <=> AMP + 5-Phospho-alpha-D-ribose 1-diphosphate (R01049, EC 2.7.6.1). Catalysed by ribose-phosphate pyrophosphokinase: FA702_09945.
* 2-Oxoadipate <=> Glutaryl-CoA. 2-Oxoadipate + CoA + NAD+ <=> Glutaryl-CoA + CO2 + NADH + H+ (R01933, EC 1.2.1.-). Catalysed by dihydrolipoyl dehydrogenase: lpdA; 2-oxoglutarate dehydrogenase E2 component (dihydrolipoamide succinyltransferase): odhB.
* 3-Dehydroshikimate <=> 3,4-Dihydroxybenzoate. 3-Dehydroshikimate <=> 3,4-Dihydroxybenzoate + H2O (R01627, EC 4.2.1.118). Catalysed by 3-dehydroshikimate dehydratase: FA702_20385.
* Malonyl-[acyl-carrier protein] + Hexadecanoyl-[acp] <=> 3-Oxostearoyl-[acp]. Hexadecanoyl-[acp] + Malonyl-[acyl-carrier protein] <=> 3-Oxostearoyl-[acp] + Acyl-carrier protein + CO2 (R07762, EC 2.3.1.179). Catalysed by 3-oxoacyl-[acyl-carrier-protein] synthase II: fabF.
* 3-Oxostearoyl-[acp] <=> (3R)-3-Hydroxyoctadecanoyl-[acyl-carrier protein]. 3-Oxostearoyl-[acp] + NADPH + H+ <=> (3R)-3-Hydroxyoctadecanoyl-[acyl-carrier protein] + NADP+ (R07763, EC 1.1.1.100). Catalysed by 3-oxoacyl-[acyl-carrier protein] reductase: fabG, FA702_03740, FA702_04205, FA702_19505.
* (3R)-3-Hydroxyoctadecanoyl-[acyl-carrier protein] <=> (2E)-Octadecenoyl-[acp]. (3R)-3-Hydroxyoctadecanoyl-[acyl-carrier protein] <=> (2E)-Octadecenoyl-[acp] + H2O (R07764, EC 2.3.1.-, 4.2.1.-). Catalysed by 3-hydroxyacyl-[acyl-carrier-protein] dehydratase: fabZ.
* (2E)-Octadecenoyl-[acp] <=> Octadecanoyl-[acyl-carrier protein]. (2E)-Octadecenoyl-[acp] + NADH + H+ <=> Octadecanoyl-[acyl-carrier protein] + NAD+ (R07765, EC 1.3.1.9). Catalysed by enoyl-[acyl-carrier protein] reductase I: fabI; enoyl-[acyl-carrier protein] reductase II: FA702_09355.
* Retinol <=> Retinal. Retinol + NAD+ <=> Retinal + NADH + H+ (R02124, EC 1.1.1.1). Catalysed by S-(hydroxymethyl)glutathione dehydrogenase / alcohol dehydrogenase: FA702_09085, FA702_12055; alcohol dehydrogenase, propanol-preferring: adhP (FA702_20705), adhP (FA702_21630), adhP (FA702_22585).
* Links beta-Carotene and Zeaxanthin. beta-Carotene + 4 Reduced ferredoxin + 2 H+ + 2 Oxygen <=> Zeaxanthin + 4 Oxidized ferredoxin + 2 H2O (R09747, EC 1.14.15.24). Catalysed by beta-carotene 3-hydroxylase: FA702_13165.
* CoA <=> Acyl-carrier protein. CoA + Apo-[acyl-carrier protein] <=> Adenosine 3',5'-bisphosphate + Acyl-carrier protein (R01625, EC 2.7.8.7). Catalysed by holo-[acyl-carrier protein] synthase: FA702_14475.
* Pantetheine 4'-phosphate <=> Dephospho-CoA. Dephospho-CoA + H2O <=> Pantetheine 4'-phosphate + AMP (R03036, EC 3.6.1.9). Catalysed by nucleoside triphosphate diphosphatase: mazG (FA702_02125).
* Acetoacetyl-CoA <=> Acetoacetate. Succinyl-CoA + Acetoacetate <=> Succinate + Acetoacetyl-CoA (R00410, EC 2.8.3.5). Catalysed by 3-oxoacid CoA-transferase subunit A: FA702_12745; 3-oxoacid CoA-transferase subunit B: FA702_12740.
* Acetoacetyl-CoA <=> (S)-3-Hydroxybutanoyl-CoA. (S)-3-Hydroxybutanoyl-CoA + NADP+ <=> Acetoacetyl-CoA + NADPH + H+ (R01976, EC 1.1.1.157). Catalysed by 3-hydroxybutyryl-CoA dehydrogenase: FA702_12680.
* (R)-3-Hydroxybutanoyl-CoA <=> Poly-beta-hydroxybutyrate. n (R)-3-Hydroxybutanoyl-CoA <=> Poly-beta-hydroxybutyrate + n CoA (R04254, EC 2.3.1.304). Catalysed by poly[(R)-3-hydroxyalkanoate] polymerase subunit PhaC: FA702_11795.
* Poly-beta-hydroxybutyrate <=> (R)-3-((R)-3-Hydroxybutanoyloxy)butanoate. Poly-beta-hydroxybutyrate + H2O <=> Poly[(R)-3-hydroxybutanoate]x + (R)-3-((R)-3-Hydroxybutanoyloxy)butanoate (R05118, EC 3.1.1.75). Catalysed by poly(3-hydroxybutyrate) depolymerase: phaZ (FA702_08590).
* Episterol <=> 5,7,24(28)-Ergostatrienol. Episterol + 2 Ferrocytochrome b5 + Oxygen + 2 H+ <=> 5,7,24(28)-Ergostatrienol + 2 Ferricytochrome b5 + 2 H2O (R07505). Catalysed by Delta7-sterol 5-desaturase: FA702_10655.
* 3-Oxopropanoate <=> beta-Alanine. beta-Alanine + 2-Oxoglutarate <=> 3-Oxopropanoate + L-Glutamate (R00908, EC 2.6.1.19). Catalysed by 4-aminobutyrate aminotransferase / (S)-3-amino-2-methylpropionate transaminase / 5-aminovalerate transaminase: gabT.
* Propanoyl-CoA <=> Enzyme N6-(S-propyldihydrolipoyl)lysine. Propanoyl-CoA + Enzyme N6-(dihydrolipoyl)lysine <=> CoA + Enzyme N6-(S-propyldihydrolipoyl)lysine (R10998, EC 2.3.1.168). Catalysed by 2-oxoisovalerate dehydrogenase E2 component (dihydrolipoyl transacylase): FA702_01875.
* 2-Chloro-3-oxoadipate <=> 2,5-Dichloro-4-oxohex-2-enedioate. 2,5-Dichloro-4-oxohex-2-enedioate + 2 NADH + 2 H+ <=> 2-Chloro-3-oxoadipate + Hydrochloric acid + 2 NAD+ (R06848, EC 1.3.1.32). Catalysed by maleylacetate reductase: FA702_19595, FA702_20810.
* 2,5-Dichloro-4-oxohex-2-enedioate <=> 2,5-Dichloro-carboxymethylenebut-2-en-4-olide. 2,5-Dichloro-carboxymethylenebut-2-en-4-olide + H2O <=> 2,5-Dichloro-4-oxohex-2-enedioate (R06835, EC 3.1.1.45). Catalysed by carboxymethylenebutenolidase: FA702_07530, FA702_11340.
* L-Glutamate <=> L-Glutamine. L-Glutamine + H2O <=> L-Glutamate + Ammonia (R00256, EC 3.5.1.2, 6.3.5.5). Catalysed by glutaminase: FA702_00595; carbamoyl-phosphate synthase large subunit: carB; carbamoyl-phosphate synthase small subunit: carA; phosphoribosylformylglycinamidine synthase subunit PurQ / glutaminase: purQ.
* L-Glutamate <=> D-Glutamate (R00260, EC 5.1.1.3). Catalysed by glutamate racemase: FA702_16750.
* 2-Oxoglutarate <=> L-Glutamate. 2 L-Glutamate + NADP+ <=> L-Glutamine + 2-Oxoglutarate + NADPH + H+ (R00114, EC 1.4.1.13). Catalysed by glutamate synthase (NADPH) large chain: gltB; glutamate synthase (NADPH) small chain: FA702_08555.
* L-Glutamate <=> (S)-1-Pyrroline-5-carboxylate. (S)-1-Pyrroline-5-carboxylate + NAD+ + 2 H2O <=> L-Glutamate + NADH + H+ (R00707, EC 1.2.1.88). Catalysed by RHH-type transcriptional regulator, proline utilization regulon repressor / proline dehydrogenase / delta 1-pyrroline-5-carboxylate dehydrogenase: putA.
* 2-Oxoglutarate <=> L-Glutamate. L-Glutamate + NAD+ + H2O <=> 2-Oxoglutarate + Ammonia + NADH + H+ (R00243, EC 1.4.1.2). Catalysed by glutamate dehydrogenase: FA702_10765.
* (4R)-4-Hydroxy-2-oxoglutarate <=> L-erythro-4-Hydroxyglutamate. L-erythro-4-Hydroxyglutamate + 2-Oxoglutarate <=> (4R)-4-Hydroxy-2-oxoglutarate + L-Glutamate (R05052, EC 2.6.1.1). Catalysed by aspartate aminotransferase: FA702_12960.
* L-erythro-4-Hydroxyglutamate <=> L-1-Pyrroline-3-hydroxy-5-carboxylate. L-1-Pyrroline-3-hydroxy-5-carboxylate + NAD+ + 2 H2O <=> L-erythro-4-Hydroxyglutamate + NADH + H+ (R04444, EC 1.2.1.88). Catalysed by RHH-type transcriptional regulator, proline utilization regulon repressor / proline dehydrogenase / delta 1-pyrroline-5-carboxylate dehydrogenase: putA.
* L-erythro-4-Hydroxyglutamate <=> L-1-Pyrroline-3-hydroxy-5-carboxylate. L-1-Pyrroline-3-hydroxy-5-carboxylate + NADP+ + 2 H2O <=> L-erythro-4-Hydroxyglutamate + NADPH + H+ (R04445, EC 1.2.1.88). Catalysed by RHH-type transcriptional regulator, proline utilization regulon repressor / proline dehydrogenase / delta 1-pyrroline-5-carboxylate dehydrogenase: putA.
* L-erythro-4-Hydroxyglutamate <=> L-4-Hydroxyglutamate semialdehyde. L-erythro-4-Hydroxyglutamate + NADH + H+ <=> L-4-Hydroxyglutamate semialdehyde + NAD+ + H2O (R05051, EC 1.2.1.88). Catalysed by RHH-type transcriptional regulator, proline utilization regulon repressor / proline dehydrogenase / delta 1-pyrroline-5-carboxylate dehydrogenase: putA.
* Glycine <=> L-Threonine. L-Threonine <=> Glycine + Acetaldehyde (R00751, EC 4.1.2.48). Catalysed by threonine aldolase: FA702_12185.
* L-Aspartate <=> D-Aspartate (R00491, EC 5.1.1.13). Catalysed by aspartate racemase: FA702_02565.
* Acetate <=> Acetyl-CoA. ATP + Acetate + CoA <=> ADP + Acetyl-CoA + Orthophosphate (R00229, EC 6.2.1.13). Catalysed by acetate---CoA ligase (ADP-forming): FA702_13955.
* Acetate <=> Acetyl adenylate. ATP + Acetate <=> Diphosphate + Acetyl adenylate (R00316, EC 6.2.1.1). Catalysed by acetyl-CoA synthetase: acs.
* Acetyl adenylate <=> Acetyl-CoA. Acetyl adenylate + CoA <=> AMP + Acetyl-CoA (R00236, EC 6.2.1.1). Catalysed by acetyl-CoA synthetase: acs.
* Acetaldehyde <=> Acetate. Acetaldehyde + NAD+ + H2O <=> Acetate + NADH + H+ (R00710, EC 1.2.1.3). Catalysed by aldehyde dehydrogenase (NAD+): FA702_14960, FA702_15745, FA702_19090.
* Acetaldehyde <=> Acetate. Acetaldehyde + NADP+ + H2O <=> Acetate + NADPH + H+ (R00711, EC 1.2.1.-). Catalysed by aldehyde dehydrogenase: FA702_20700, FA702_21635, FA702_22590.
* Acetaldehyde <=> Phosphonoacetaldehyde. Phosphonoacetaldehyde + H2O <=> Acetaldehyde + Orthophosphate (R00747, EC 3.11.1.1). Catalysed by phosphonoacetaldehyde hydrolase: FA702_19920.
* alpha-D-Ribose 1,2-cyclic phosphate 5-phosphate <=> D-Ribose 1,5-bisphosphate. alpha-D-Ribose 1,2-cyclic phosphate 5-phosphate + H2O <=> D-Ribose 1,5-bisphosphate (R10205, EC 3.1.4.55). Catalysed by phosphoribosyl 1,2-cyclic phosphate phosphodiesterase: FA702_02115.
* Pyruvate <=> (R)-Lactate. (R)-Lactate + NAD+ <=> Pyruvate + NADH + H+ (R00704, EC 1.1.1.28). Catalysed by D-lactate dehydrogenase (quinone): FA702_18365, FA702_21270.
* Pyruvate <=> L-Cysteine. L-Cysteine + H2O <=> Hydrogen sulfide + Pyruvate + Ammonia (R00782, EC 4.4.1.13). Catalysed by cysteine-S-conjugate beta-lyase: metC.
* L-Cystine <=> Thiocysteine. L-Cystine + H2O <=> Pyruvate + Ammonia + Thiocysteine (R02408, EC 4.4.1.13). Catalysed by cysteine-S-conjugate beta-lyase: metC.
* L-Cysteate <=> 3-Sulfopyruvate. L-Cysteate + 2-Oxoglutarate <=> 3-Sulfopyruvate + L-Glutamate (R02433, EC 2.6.1.1). Catalysed by aspartate aminotransferase: FA702_12960.
* D-Alanine <=> D-Alanyl-D-alanine. ATP + 2 D-Alanine <=> ADP + Orthophosphate + D-Alanyl-D-alanine (R01150, EC 6.3.2.4). Catalysed by D-alanine-D-alanine ligase: FA702_15115.
* Pyruvate <=> Mercaptopyruvate. Mercaptopyruvate + Thioredoxin <=> Hydrogen sulfide + Pyruvate + Thioredoxin disulfide (R03105, EC 2.8.1.2). Catalysed by thiosulfate/3-mercaptopyruvate sulfurtransferase: sseA (FA702_08880).
* L-Cysteine <=> D-Cysteine (R00903, EC 5.1.1.10). Catalysed by amino-acid racemase: alr.
* 3-Sulfinylpyruvate <=> 3-Sulfino-L-alanine. 3-Sulfino-L-alanine + 2-Oxoglutarate <=> 3-Sulfinylpyruvate + L-Glutamate (R02619, EC 2.6.1.1). Catalysed by aspartate aminotransferase: FA702_12960.
* L-Cysteine + [Enzyme]-cysteine <=> [Enzyme]-S-sulfanylcysteine. [Enzyme]-cysteine + L-Cysteine <=> [Enzyme]-S-sulfanylcysteine + L-Alanine (R07460, EC 2.8.1.7). Catalysed by cysteine desulfurase: FA702_16275, FA702_16280.
* Pyruvate <=> (R)-Lactate. (R)-Lactate + Quinone <=> Pyruvate + Hydroquinone (R11591, EC 1.1.5.12). Catalysed by D-lactate dehydrogenase (quinone): FA702_18365, FA702_21270.
* Mercaptopyruvate <=> L-Cysteine. L-Cysteine + 2-Oxoglutarate <=> Mercaptopyruvate + Glutamate (R00896, EC 2.6.1.1). Catalysed by aspartate aminotransferase: FA702_12960.
* Phosphoenolpyruvate <=> Pyruvate. Nucleoside triphosphate + Pyruvate <=> NDP + Phosphoenolpyruvate (R02320, EC 2.7.1.40). Catalysed by pyruvate kinase: pyk.
* Oxaloacetate <=> L-Aspartate. L-Aspartate + H2O + Oxygen <=> Oxaloacetate + Ammonia + Hydrogen peroxide (R00357, EC 1.4.3.16). Catalysed by L-aspartate oxidase: nadB.
* Oxaloacetate <=> Pyruvate. Oxaloacetate + 2 Sodium cation <=> Pyruvate + CO2 + 2 Sodium cation (R12212, EC 7.2.4.2). Catalysed by oxaloacetate decarboxylase (Na+ extruding) subunit alpha: FA702_02485.
* Glyoxylate <=> Glycolate. Glycolate + NAD+ <=> Glyoxylate + NADH + H+ (R00717, EC 1.1.1.26). Catalysed by glyoxylate reductase: FA702_05240.
* 2-Oxoglutarate <=> Succinyl-CoA. 2-Oxoglutarate + CoA + NAD+ <=> Succinyl-CoA + CO2 + NADH + H+ (R08549, EC 1.2.1.105). Catalysed by 2-oxoglutarate dehydrogenase E1 component: FA702_15195; dihydrolipoyl dehydrogenase: lpdA; 2-oxoglutarate dehydrogenase E2 component (dihydrolipoamide succinyltransferase): odhB.
* D-Glutamate <=> D-Glutamine. D-Glutamine + H2O <=> D-Glutamate + Ammonia (R01579, EC 3.5.1.2). Catalysed by glutaminase: FA702_00595; phosphoribosylformylglycinamidine synthase subunit PurQ / glutaminase: purQ.
* L-Glutamine <=> D-Glutamine (R00579, EC 5.1.1.10). Catalysed by amino-acid racemase: alr.
* 2-Methylpropanoyl-CoA <=> 2-Methylprop-2-enoyl-CoA. 2-Methylpropanoyl-CoA + Acceptor <=> 2-Methylprop-2-enoyl-CoA + Reduced acceptor (R02661, EC 1.3.8.7). Catalysed by acyl-CoA dehydrogenase: FA702_04200, FA702_09080, FA702_10915, FA702_12040, FA702_16460, FA702_21000, FA702_21015.
* 2-Methylprop-2-enoyl-CoA <=> (S)-3-Hydroxyisobutyryl-CoA. 2-Methylprop-2-enoyl-CoA + H2O <=> (S)-3-Hydroxyisobutyryl-CoA (R04224, EC 4.2.1.17). Catalysed by enoyl-CoA hydratase: FA702_09905.
* (S)-3-Hydroxyisobutyrate <=> (S)-Methylmalonate semialdehyde. (S)-3-Hydroxyisobutyrate + NAD+ <=> (S)-Methylmalonate semialdehyde + NADH + H+ (R05066, EC 1.1.1.31). Catalysed by 3-hydroxyisobutyrate dehydrogenase: mmsB (FA702_09910), FA702_13915.
* (S)-Methylmalonate semialdehyde <=> Propanoyl-CoA. (S)-Methylmalonate semialdehyde + CoA + NAD+ <=> Propanoyl-CoA + CO2 + NADH + H+ (R00935, EC 1.2.1.27). Catalysed by malonate-semialdehyde dehydrogenase (acetylating) / methylmalonate-semialdehyde dehydrogenase: FA702_09890.
* (S)-Methylmalonate semialdehyde <=> Methylmalonate. (S)-Methylmalonate semialdehyde + NAD+ + H2O <=> Methylmalonate + NADH + H+ (R03869, EC 1.2.1.3). Catalysed by aldehyde dehydrogenase (NAD+): FA702_14960, FA702_15745, FA702_19090.
* (S)-Methylmalonate semialdehyde <=> L-3-Aminoisobutanoate. L-3-Aminoisobutanoate + 2-Oxoglutarate <=> (S)-Methylmalonate semialdehyde + L-Glutamate (R04188, EC 2.6.1.22). Catalysed by 4-aminobutyrate aminotransferase / (S)-3-amino-2-methylpropionate transaminase / 5-aminovalerate transaminase: gabT.
* 2-Methylpropanoyl-CoA <=> [Dihydrolipoyllysine-residue (2-methylpropanoyl)transferase] S-(2-methylpropanoyl)dihydrolipoyllysine. 2-Methylpropanoyl-CoA + Enzyme N6-(dihydrolipoyl)lysine <=> CoA + [Dihydrolipoyllysine-residue (2-methylpropanoyl)transferase] S-(2-methylpropanoyl)dihydrolipoyllysine (R02662, EC 2.3.1.168). Catalysed by 2-oxoisovalerate dehydrogenase E2 component (dihydrolipoyl transacylase): FA702_01875.
* Phenylpyruvate <=> 2-Hydroxyphenylacetate. Phenylpyruvate + Oxygen <=> 2-Hydroxyphenylacetate + CO2 (R01372, EC 1.13.11.27). Catalysed by 4-hydroxyphenylpyruvate dioxygenase: hppD.
* 2-Phenylacetamide <=> Phenylacetic acid. 2-Phenylacetamide + H2O <=> Phenylacetic acid + Ammonia (R02540, EC 3.5.1.4). Catalysed by amidase: FA702_19530.
* Phenylacetic acid <=> Phenylacetaldehyde. Phenylacetaldehyde + NAD+ + H2O <=> Phenylacetic acid + NADH + H+ (R02536, EC 1.2.1.39). Catalysed by phenylacetaldehyde dehydrogenase: FA702_20740.
* Benzene-1,2,4-triol <=> 2-Maleylacetate. Benzene-1,2,4-triol + Oxygen <=> 2-Maleylacetate (R03891, EC 1.13.11.37). Catalysed by hydroxyquinol 1,2-dioxygenase: FA702_20805.
* Benzene-1,2,4-triol <=> 3-Hydroxy-cis,cis-muconate. Benzene-1,2,4-triol + Oxygen <=> 3-Hydroxy-cis,cis-muconate (R04061, EC 1.13.11.37). Catalysed by hydroxyquinol 1,2-dioxygenase: FA702_20805.
* L-Phenylalanine <=> 2-Phenylacetamide. L-Phenylalanine + Oxygen <=> 2-Phenylacetamide + CO2 (R00698, EC 1.11.1.21). Catalysed by catalase-peroxidase: katG (FA702_03250), katG (FA702_16730).
* L-Phenylalanine <=> L-Tyrosine. Tetrahydrobiopterin + L-Phenylalanine + Oxygen <=> Dihydrobiopterin + L-Tyrosine + H2O (R01795, EC 1.14.16.1). Catalysed by phenylalanine-4-hydroxylase: FA702_07505.
* 4-Hydroxyphenylacetaldehyde <=> 4-Hydroxyphenylacetate. 4-Hydroxyphenylacetaldehyde + NAD+ + H2O <=> 4-Hydroxyphenylacetate + NADH + H+ (R02695, EC 1.2.1.39). Catalysed by phenylacetaldehyde dehydrogenase: FA702_20740.
* Mandelonitrile <=> Prunasin. Prunasin + H2O <=> Mandelonitrile + D-Glucose (R02558, EC 3.2.1.21). Catalysed by beta-glucosidase: FA702_20230, FA702_20825.
* Prunasin <=> Amygdalin. Prunasin + D-Glucose <=> Amygdalin + H2O (R02985, EC 3.2.1.21). Catalysed by beta-glucosidase: FA702_20230, FA702_20825.
* Quercetin <=> Isoquercitrin. Isoquercitrin + H2O <=> Quercetin + beta-D-Glucose (R13065, EC 3.2.1.21). Catalysed by beta-glucosidase: FA702_20230, FA702_20825.
* Feruloyl-CoA <=> 4-Hydroxy-3-methoxyphenyl-beta-hydroxypropanoyl-CoA. Feruloyl-CoA + H2O <=> 4-Hydroxy-3-methoxyphenyl-beta-hydroxypropanoyl-CoA (R05772, EC 4.1.2.61). Catalysed by feruloyl-CoA hydratase/lyase: FA702_13690.
* 4-Hydroxy-3-methoxyphenyl-beta-hydroxypropanoyl-CoA <=> 4-Hydroxy-3-methoxy-benzaldehyde. 4-Hydroxy-3-methoxyphenyl-beta-hydroxypropanoyl-CoA <=> 4-Hydroxy-3-methoxy-benzaldehyde + Acetyl-CoA (R05773, EC 4.1.2.61). Catalysed by feruloyl-CoA hydratase/lyase: FA702_13690.
* 4-Coumaryl alcohol <=> p-Hydroxyphenyl lignin (R04007, EC 1.11.1.21). Catalysed by catalase-peroxidase: katG.
* Coniferyl alcohol <=> Guaiacyl lignin (R02596, EC 1.11.1.21). Catalysed by catalase-peroxidase: katG.
* Sinapyl alcohol <=> Syringyl lignin (R03919, EC 1.11.1.21). Catalysed by catalase-peroxidase: katG.
* Itaconate <=> Itaconyl-CoA. ATP + Itaconate + CoA <=> ADP + Orthophosphate + Itaconyl-CoA (R02404, EC 6.2.1.5). Catalysed by succinyl-CoA synthetase alpha subunit: sucD; succinyl-CoA synthetase beta subunit: sucC.
* GTP <=> GMP. GTP + H2O <=> GMP + Diphosphate (R00426, EC 3.6.1.9). Catalysed by nucleoside triphosphate diphosphatase: mazG.
* GTP <=> Guanosine 3'-diphosphate 5'-triphosphate. ATP + GTP <=> AMP + Guanosine 3'-diphosphate 5'-triphosphate (R00429, EC 2.7.6.5). Catalysed by GTP diphosphokinase / guanosine-3',5'-bis(diphosphate) 3'-diphosphatase: FA702_16620.
* Guanosine 3'-diphosphate 5'-triphosphate <=> Guanosine 3',5'-bis(diphosphate). Guanosine 3'-diphosphate 5'-triphosphate + H2O <=> Guanosine 3',5'-bis(diphosphate) + Orthophosphate (R03409, EC 3.6.1.11, 3.6.1.40). Catalysed by exopolyphosphatase / guanosine-5'-triphosphate,3'-diphosphate pyrophosphatase: FA702_03915, FA702_12010.
* Guanosine 3',5'-bis(diphosphate) <=> GDP. Guanosine 3',5'-bis(diphosphate) + H2O <=> GDP + Diphosphate (R00336, EC 3.1.7.2). Catalysed by GTP diphosphokinase / guanosine-3',5'-bis(diphosphate) 3'-diphosphatase: FA702_16620.
* GDP <=> GTP. GTP + Pyruvate <=> GDP + Phosphoenolpyruvate (R00430, EC 2.7.1.40). Catalysed by pyruvate kinase: pyk.
* GTP <=> 3',5'-Cyclic GMP. GTP <=> 3',5'-Cyclic GMP + Diphosphate (R00434, EC 4.6.1.1). Catalysed by adenylate cyclase: FA702_05605.
* Xanthosine 5'-phosphate <=> Xanthosine. Xanthosine 5'-phosphate + H2O <=> Xanthosine + Orthophosphate (R02719, EC 3.1.3.5). Catalysed by 5'-nucleotidase: FA702_12695.
* dGTP <=> dGMP. dGTP + H2O <=> dGMP + Diphosphate (R01855, EC 3.6.1.-). Catalysed by XTP/dITP diphosphohydrolase: rdgB (FA702_03175).
* dGTP <=> Deoxyguanosine. dGTP + H2O <=> Deoxyguanosine + Triphosphate (R01856, EC 3.1.5.1). Catalysed by dGTPase: FA702_02560.
* Deoxyguanosine <=> dGMP. dGMP + H2O <=> Deoxyguanosine + Orthophosphate (R01968, EC 3.1.3.5). Catalysed by 5'-nucleotidase: FA702_12695.
* Dihydrofolate <=> Folate. Dihydrofolate + NAD+ <=> Folate + NADH + H+ (R02235, EC 1.5.1.3). Catalysed by dihydrofolate reductase: FA702_12220.
* Folate <=> Tetrahydrofolate. Tetrahydrofolate + 2 NAD+ <=> Folate + 2 NADH + 2 H+ (R00937, EC 1.5.1.3). Catalysed by dihydrofolate reductase: FA702_12220.
* Tetrahydrofolate <=> 10-Formyltetrahydrofolate. 10-Formyltetrahydrofolate + H2O <=> Formate + Tetrahydrofolate (R00944, EC 3.5.1.10). Catalysed by formyltetrahydrofolate deformylase: purU (FA702_09225), purU (FA702_22250).
* Folinic acid <=> 5,10-Methenyltetrahydrofolate. ATP + Folinic acid + H+ <=> ADP + Orthophosphate + 5,10-Methenyltetrahydrofolate (R02301, EC 6.3.3.2). Catalysed by 5-formyltetrahydrofolate cyclo-ligase: FA702_01905.
* Tetrahydrofolate <=> 10-Formyltetrahydrofolate. L-Methionyl-tRNA + 10-Formyltetrahydrofolate <=> Tetrahydrofolate + N-Formylmethionyl-tRNA (R03940, EC 2.1.2.9). Catalysed by methionyl-tRNA formyltransferase: FA702_16190.
* Tetrahydrofolate <=> 5,10-Methenyltetrahydrofolate. 5'-Phosphoribosylglycinamide + 5,10-Methenyltetrahydrofolate + H2O <=> 5'-Phosphoribosyl-N-formylglycinamide + Tetrahydrofolate (R04326, EC 2.1.2.2). Catalysed by phosphoribosylglycinamide formyltransferase 1: FA702_14190.
* Folate <=> Tetrahydrofolate. Tetrahydrofolate + 2 NADP+ <=> Folate + 2 NADPH + 2 H+ (R00940, EC 1.5.1.3). Catalysed by dihydrofolate reductase: FA702_12220.
* Dihydrofolate <=> Folate. Dihydrofolate + NADP+ <=> Folate + NADPH + H+ (R02236, EC 1.5.1.3). Catalysed by dihydrofolate reductase: FA702_12220.
* L-Methionine <=> Methanethiol. O-Acetyl-L-homoserine + Methanethiol <=> L-Methionine + Acetate (R00651, EC 2.5.1.49). Catalysed by O-acetylhomoserine (thiol)-lyase: FA702_07945.
* Thiosulfate <=> Sulfite. Thiosulfate + Cyanide ion <=> Sulfite + Thiocyanate (R01931, EC 2.8.1.1). Catalysed by thiosulfate/3-mercaptopyruvate sulfurtransferase: sseA.
* AMP <=> Adenine. AMP + H2O <=> Adenine + D-Ribose 5-phosphate (R00182, EC 3.2.2.4). Catalysed by AMP nucleosidase: FA702_00410.
* Adenosine <=> Adenine. Adenosine + Orthophosphate <=> Adenine + alpha-D-Ribose 1-phosphate (R01561, EC 2.4.2.1). Catalysed by purine-nucleoside/S-methyl-5'-thioadenosine phosphorylase / adenosine deaminase: pgeF.
* AMP <=> Adenine. AMP + Diphosphate <=> Adenine + 5-Phospho-alpha-D-ribose 1-diphosphate (R00190, EC 2.4.2.7). Catalysed by adenine phosphoribosyltransferase: FA702_13960.
* ATP <=> AMP. ATP + H2O <=> AMP + Diphosphate (R00087, EC 3.6.1.9). Catalysed by nucleoside triphosphate diphosphatase: mazG.
* ATP <=> 3',5'-Cyclic AMP. ATP <=> 3',5'-Cyclic AMP + Diphosphate (R00089, EC 4.6.1.1). Catalysed by adenylate cyclase: FA702_05605.
* 3',5'-Cyclic AMP <=> AMP. 3',5'-Cyclic AMP + H2O <=> AMP (R00191, EC 3.1.4.53). Catalysed by 3',5'-cyclic-AMP phosphodiesterase: FA702_10995.
* dATP <=> dADP. dATP + Pyruvate <=> dADP + Phosphoenolpyruvate (R01138, EC 2.7.1.40). Catalysed by pyruvate kinase: pyk.
* dADP <=> dAMP. ATP + dAMP <=> ADP + dADP (R01547, EC 2.7.4.3). Catalysed by adenylate kinase: FA702_13440.
* dAMP <=> Deoxyadenosine. dAMP + H2O <=> Deoxyadenosine + Orthophosphate (R02088, EC 3.1.3.5). Catalysed by 5'-nucleotidase: FA702_12695.
* L-Methionine <=> L-Methionine S-oxide. L-Methionine + Thioredoxin disulfide + H2O <=> L-Methionine S-oxide + Thioredoxin (R02025, EC 1.8.4.14). Catalysed by L-methionine (R)-S-oxide reductase: FA702_11295.
* Cob(I)yrinate a,c diamide <=> Adenosyl cobyrinate a,c diamide. Cob(I)yrinate a,c diamide + ATP <=> Adenosyl cobyrinate a,c diamide + Triphosphate (R05220, EC 2.5.1.17). Catalysed by cob(I)alamin adenosyltransferase: FA702_12670; cob(I)alamin adenosyltransferase: cobO.
* 1-(5'-Phosphoribosyl)-5-amino-4-imidazolecarboxamide <=> 5-Amino-4-imidazolecarboxyamide. 1-(5'-Phosphoribosyl)-5-amino-4-imidazolecarboxamide + Diphosphate <=> 5-Amino-4-imidazolecarboxyamide + 5-Phospho-alpha-D-ribose 1-diphosphate (R04378, EC 2.4.2.7). Catalysed by adenine phosphoribosyltransferase: FA702_13960.
* Dimethylallyl diphosphate <=> tRNA containing 6-isopentenyladenosine. Dimethylallyl diphosphate + tRNA adenine <=> Diphosphate + tRNA containing 6-isopentenyladenosine (R01122, EC 2.5.1.75). Catalysed by tRNA dimethylallyltransferase: miaA (FA702_17115).
* 3-Methyl-2-oxobutanoic acid <=> L-Valine. L-Valine + H2O + NAD+ <=> 3-Methyl-2-oxobutanoic acid + Ammonia + NADH + H+ (R01434, EC 1.4.1.9). Catalysed by leucine dehydrogenase: FA702_17455.
* 3-Methyl-2-oxobutanoic acid <=> [Dihydrolipoyllysine-residue (2-methylpropanoyl)transferase] S-(2-methylpropanoyl)dihydrolipoyllysine. 3-Methyl-2-oxobutanoic acid + Enzyme N6-(lipoyl)lysine <=> [Dihydrolipoyllysine-residue (2-methylpropanoyl)transferase] S-(2-methylpropanoyl)dihydrolipoyllysine + CO2 (R01701, EC 1.2.4.4). Catalysed by 2-oxoisovalerate dehydrogenase E1 component subunit alpha: FA702_01885; 2-oxoisovalerate dehydrogenase E1 component subunit beta: FA702_01880; 2-oxoisovalerate dehydrogenase E1 component: FA702_17600.
* 2-Oxobutanoate <=> 2-(alpha-Hydroxypropyl)thiamine diphosphate. 2-Oxobutanoate + Thiamin diphosphate <=> 2-(alpha-Hydroxypropyl)thiamine diphosphate + CO2 (R10996, EC 1.2.4.4). Catalysed by 2-oxoisovalerate dehydrogenase E1 component subunit alpha: FA702_01885; 2-oxoisovalerate dehydrogenase E1 component subunit beta: FA702_01880; 2-oxoisovalerate dehydrogenase E1 component: FA702_17600.
* 2-(alpha-Hydroxypropyl)thiamine diphosphate <=> Enzyme N6-(S-propyldihydrolipoyl)lysine. 2-(alpha-Hydroxypropyl)thiamine diphosphate + Enzyme N6-(lipoyl)lysine <=> Enzyme N6-(S-propyldihydrolipoyl)lysine + Thiamin diphosphate (R10997, EC 1.2.4.4). Catalysed by 2-oxoisovalerate dehydrogenase E1 component subunit alpha: FA702_01885; 2-oxoisovalerate dehydrogenase E1 component subunit beta: FA702_01880; 2-oxoisovalerate dehydrogenase E1 component: FA702_17600.
* (S)-3-Methyl-2-oxopentanoic acid <=> L-Isoleucine. L-Isoleucine + NAD+ + H2O <=> (S)-3-Methyl-2-oxopentanoic acid + Ammonia + NADH + H+ (R02196, EC 1.4.1.9). Catalysed by leucine dehydrogenase: FA702_17455.
* (S)-3-Methyl-2-oxopentanoic acid <=> [Dihydrolipoyllysine-residue (2-methylpropanoyl)transferase] S-(2-methylbutanoyl)dihydrolipoyllysine. (S)-3-Methyl-2-oxopentanoic acid + Enzyme N6-(lipoyl)lysine <=> [Dihydrolipoyllysine-residue (2-methylpropanoyl)transferase] S-(2-methylbutanoyl)dihydrolipoyllysine + CO2 (R04225, EC 1.2.4.4). Catalysed by 2-oxoisovalerate dehydrogenase E1 component subunit alpha: FA702_01885; 2-oxoisovalerate dehydrogenase E1 component subunit beta: FA702_01880; 2-oxoisovalerate dehydrogenase E1 component: FA702_17600.
* (S)-2-Methylbutanoyl-CoA <=> [Dihydrolipoyllysine-residue (2-methylpropanoyl)transferase] S-(2-methylbutanoyl)dihydrolipoyllysine. (S)-2-Methylbutanoyl-CoA + Enzyme N6-(dihydrolipoyl)lysine <=> CoA + [Dihydrolipoyllysine-residue (2-methylpropanoyl)transferase] S-(2-methylbutanoyl)dihydrolipoyllysine (R03174, EC 2.3.1.168). Catalysed by 2-oxoisovalerate dehydrogenase E2 component (dihydrolipoyl transacylase): FA702_01875.
* alpha-D-Glucose <=> D-Fructose (R00878, EC 5.3.1.5). Catalysed by xylose isomerase: xylA (FA702_20200).
* D-Fructose <=> D-Fructose 6-phosphate. ATP + D-Fructose <=> ADP + D-Fructose 6-phosphate (R00760, EC 2.7.1.4). Catalysed by fructokinase: FA702_20920.
* D-Fructose 1-phosphate <=> Glycerone phosphate. D-Fructose 1-phosphate <=> Glycerone phosphate + D-Glyceraldehyde (R02568, EC 4.1.2.13). Catalysed by fructose-bisphosphate aldolase, class I: FA702_01935.
* D-Mannose <=> D-Mannose 6-phosphate. Protein N(pi)-phospho-L-histidine + D-Mannose <=> Protein histidine + D-Mannose 6-phosphate (R02630, EC 2.7.1.191). Catalysed by mannose PTS system EIIA component: FA702_16150.
* alpha-D-Glucose <=> beta-D-Glucose (R01602, EC 5.1.3.3). Catalysed by aldose 1-epimerase: FA702_20165.
* beta-D-Glucose <=> beta-D-Glucose 6-phosphate. ATP + beta-D-Glucose <=> ADP + beta-D-Glucose 6-phosphate (R01600, EC 2.7.1.2). Catalysed by glucokinase: FA702_02360.
* CTP <=> CMP. CTP + H2O <=> CMP + Diphosphate (R00515, EC 3.6.1.9, 3.6.1.-). Catalysed by nucleoside triphosphate diphosphatase: mazG; nucleoside triphosphate pyrophosphatase: maf (FA702_07145), FA702_11375.
* CMP <=> Cytidine. CMP + H2O <=> Cytidine + Orthophosphate (R00511, EC 3.1.3.5). Catalysed by 5'-nucleotidase: FA702_12695.
* Cytidine <=> Uridine. Cytidine + H2O <=> Uridine + Ammonia (R01878, EC 3.5.4.5). Catalysed by cytidine deaminase: FA702_11220.
* CDP <=> CMP. ATP + CMP <=> ADP + CDP (R00512, EC 2.7.4.25). Catalysed by CMP/dCMP kinase: FA702_15225.
* dCTP <=> dUTP. dCTP + H2O <=> dUTP + Ammonia (R02325, EC 3.5.4.13). Catalysed by dCTP deaminase: FA702_11215.
* dUDP <=> dUMP. ATP + dUMP <=> ADP + dUDP (R02098, EC 2.7.4.9). Catalysed by dTMP kinase: FA702_02095.
* L-Serine <=> D-Serine (R00589, EC 5.1.1.10). Catalysed by amino-acid racemase: alr.
* L-Serine <=> 5,10-Methylenetetrahydromethanopterin. L-Serine + 5,6,7,8-Tetrahydromethanopterin <=> 5,10-Methylenetetrahydromethanopterin + Glycine + H2O (R09099, EC 2.1.2.1). Catalysed by glycine hydroxymethyltransferase: FA702_04125.
* N-Acetyl-D-glucosamine <=> N-Acetyl-alpha-D-glucosamine 1-phosphate. N-Acetyl-D-glucosamine + ATP <=> N-Acetyl-alpha-D-glucosamine 1-phosphate + ADP (R08968, EC 2.7.1.162, 2.7.1.-). Catalysed by N-acetylmuramate 1-kinase: FA702_02660.
* Chitobiose <=> N-Acetyl-D-glucosamine. Chitobiose + H2O <=> 2 N-Acetyl-D-glucosamine (R00022, EC 3.2.1.52). Catalysed by beta-N-acetylhexosaminidase: nagZ (FA702_06990).
* Uroporphyrinogen I <=> Coproporphyrinogen I. Uroporphyrinogen I <=> Coproporphyrinogen I + 4 CO2 (R04972, EC 4.1.1.37). Catalysed by uroporphyrinogen decarboxylase: FA702_11365.
* Heme <=> Heme O. Heme + H2O + trans,trans-Farnesyl diphosphate <=> Heme O + Diphosphate (R07411, EC 2.5.1.141). Catalysed by heme o synthase: FA702_14505.
* Heme O <=> Heme A. Heme O + H2O + 2 Acceptor <=> Heme A + 2 Reduced acceptor (R07412, EC 1.17.99.9). Catalysed by heme a synthase: FA702_09980.
* L-Proline <=> Hydroxyproline. L-Proline + 2-Oxoglutarate + Oxygen <=> Hydroxyproline + Succinate + CO2 (R01252, EC 1.14.11.2). Catalysed by prolyl 4-hydroxylase: FA702_00230, FA702_05445.
* Hydroxyproline <=> L-1-Pyrroline-3-hydroxy-5-carboxylate. Hydroxyproline + NAD+ <=> L-1-Pyrroline-3-hydroxy-5-carboxylate + NADH + H+ (R03291, EC 1.5.1.2). Catalysed by pyrroline-5-carboxylate reductase: proC.
* Hydroxyproline <=> L-1-Pyrroline-3-hydroxy-5-carboxylate. Hydroxyproline + NADP+ <=> L-1-Pyrroline-3-hydroxy-5-carboxylate + NADPH + H+ (R03293, EC 1.5.1.2). Catalysed by pyrroline-5-carboxylate reductase: proC.
* alpha-D-Ribose 1-phosphate <=> D-Ribose 5-phosphate (R01057, EC 5.4.2.2). Catalysed by phosphoglucomutase: FA702_13635.
